AGORA2 Bifidobacterium dentium ATCC 27679: Phenylalanine metabolism
Organism: Bifidobacterium dentium ATCC 27679
12 reactions and 22 genes.

1. 3-deoxy-D-arabino-heptulosonate 7-phosphate synthetase (DDPA), EC 4.1.2.15
   D-Erythrose 4-phosphate + Water + Phosphoenolpyruvate => 2-Dehydro-3-deoxy-D-arabino-heptonate 7-phosphate + hydrogenphosphate  (cytosol)
   Genes: unknown gene and (HMPREF0168_RS07510 or HMPREF0168_RS07515) and unknown gene
   MetaNetX MNXR1486

2. 3-dehydroquinate synthase (DHQS), EC 4.2.3.4
   2-Dehydro-3-deoxy-D-arabino-heptonate 7-phosphate => 3-Dehydroquinate + hydrogenphosphate  (cytosol)
   Genes: WP_003841908.1 or HMPREF0168_RS03885
   MetaNetX MNXR1594

3. 3-dehydroquinate dehydratase, irreversible (DHQTi), EC 4.2.1.10
   3-Dehydroquinate => 3-Dehydroshikimate + Water  (cytosol)
   Genes: HMPREF0168_RS03880 or WP_003841907.1
   MetaNetX MNXR55233

4. shikimate dehydrogenase (SHK3Dr), EC 1.1.1.25
   3-Dehydroshikimate + proton + Nicotinamide adenine dinucleotide phosphate - reduced <=> Nicotinamide adenine dinucleotide phosphate + Shikimate  (cytosol)
   Genes: HMPREF0168_RS03390 or WP_003841758.1
   MetaNetX MNXR55917

5. shikimate kinase (SHKK), EC 2.7.1.71
   ATP + Shikimate => ADP + proton + Shikimate 5-phosphate  (cytosol)
   Genes: 871562.3.1649_1.peg
   MetaNetX MNXR4842

6. 3-phosphoshikimate 1-carboxyvinyltransferase (PSCVT), EC 2.5.1.19
   Phosphoenolpyruvate + Shikimate 5-phosphate <=> 5-O-(1-Carboxyvinyl)-3-phosphoshikimate + hydrogenphosphate  (cytosol)
   Genes: 871562.3.1687_6.peg
   MetaNetX MNXR4464

7. chorismate synthase (CHORS), EC 4.2.3.5
   5-O-(1-Carboxyvinyl)-3-phosphoshikimate => chorismate + hydrogenphosphate  (cytosol)
   Genes: 871562.3.1650.peg
   MetaNetX MNXR1160

8. chorismate mutase (CHORM), EC 5.4.99.5
   chorismate => Prephenate  (cytosol)
   Genes: 871562.3.2159_10.peg
   MetaNetX MNXR1159

9. L-arogenate:2-oxoglutarate aminotransferase (LARGNAT), EC 2.6.1.57
   L-Arogenate + Oxaloacetate <=> L-aspartate + Prephenate  (cytosol)
   Genes: 871562.3.1065_21.peg or 871562.3.1188_20.peg or 871562.3.334_21.peg or 871562.3.356_21.peg or 871562.3.410_16_21.peg or 871562.3.410_16_21.peg or 871562.3.54_21.peg or 871562.3.719_21.peg
   MetaNetX MNXR8691

10. prephenate dehydratase (PPNDH), EC 4.2.1.51
   proton + Prephenate => Carbon dioxide + Water + keto-phenylpyruvate  (cytosol)
   Genes: 871562.3.1265_13.peg
   MetaNetX MNXR4404

11. Phenylalanine Transaminase (PHETA1), EC 2.6.1.1, 2.6.1.42, 2.6.1.5, 2.6.1.57, 2.6.1.58, 2.6.1.9
   2-Oxoglutarate + L-phenylalanine <=> L-glutamate + keto-phenylpyruvate  (cytosol)
   Genes: 871562.3.1065_21.peg or 871562.3.1188_20.peg or 871562.3.334_21.peg or 871562.3.356_21.peg or 871562.3.410_16_21.peg or 871562.3.410_16_21.peg or 871562.3.54_21.peg or 871562.3.719_21.peg
   Rhea 25155; KEGG R00694; MetaNetX MNXR102631

12. L-Phenylalanine Carboxy-Lyase (PHYCBOXL), EC 4.1.1.28, 4.1.1.53
   proton + L-phenylalanine => Carbon dioxide + 2-phenylethanamine  (cytosol)
   Genes: WP_003843006.1 or HMPREF0168_RS09235
   Rhea 19720; KEGG R00699; MetaNetX MNXR102650